Organism: Bos taurus
Category: Metabolic

Summary
A triglyceride (TG, triacylglycerol, TAG, or triacylglyceride) is an ester derived from glycerol and three fatty acids. Triglycerides are the main constituents of body fat in humans and other animals, as well as vegetable fat. They are also present in the blood to enable the bidirectional transference of adipose fat and blood glucose from the liver, and are a major component of human skin oils (Wikipedia). De novo biosynthesis of triglycerides is also known as the phosphatidic acid pathway, and it is mainly associated with the liver and adipose tissue. All membrane-localized enzymes are coloured dark green in the image. First, dihydroxyacetone phosphate (or glycerone phosphate) from glycolysis is used by the cytosolic enzyme glycerol-3-phosphate dehydrogenase [NAD(+)] to synthesize sn-glycerol 3-phosphate. Second, the mitochondrial outer membrane enzyme glycerol-3-phosphate acyltransferase esterifies an acyl-group to the sn-1 position of sn-glycerol 3-phosphate to form 1-acyl-sn-glycerol 3-phosphate (lysophosphatidic acid or LPA). The next three steps are localized to the endoplasmic reticulum membrane. The enzyme 1-acyl-sn-glycerol-3-phosphate acyltransferase converts LPA into phosphatidic acid (1,2-diacyl-sn-glycerol 3-phosphate) by esterifying an acyl-group to the sn-2 position of the glycerol backbone. Next, magnesium-dependent phosphatidate phosphatase catalyzes the conversion of phosphatidic acid into diacylglycerol. Last, the enzyme diacylglycerol O-acyltransferase synthesizes triacylglycerol from diacylglycerol and a fatty acyl-CoA.

Proteins
Glycerol-3-phosphate dehydrogenase [NAD(+)], cytoplasmic (GPD1, Q5EA88); Dihydroxyacetone phosphate acyltransferase (GNPAT, A4IF87); Lipin 1 (LPIN1, E1BPE8); Diacylglycerol O-acyltransferase 1 (DGAT1, Q8MK44); 1-acyl-sn-glycerol-3-phosphate acyltransferase alpha (AGPAT1, Q95JH2)

Metabolites
Coenzyme A; DG(10:0/15:0/0:0); Decanoyl-CoA; Dihydroxyacetone phosphate; Glycerol 3-phosphate; Hydrogen Ion; Isononadecanoyl-CoA; LPA(10:0/0:0); NAD; NADH; PA(10:0/15:0); Pentadecanoyl-CoA; Phosphate; TG(10:0/15:0/i-19:0); Water

Reactions
1. NADH + Dihydroxyacetone phosphate + Hydrogen Ion => NAD + Glycerol 3-phosphate; catalysed by Glycerol-3-phosphate dehydrogenase [NAD(+)], cytoplasmic (GPD1)
2. Decanoyl-CoA + Glycerol 3-phosphate => Coenzyme A + LPA(10:0/0:0); catalysed by Dihydroxyacetone phosphate acyltransferase (GNPAT)
3. Transport: LPA(10:0/0:0) [Mitochondrial Outer Membrane] => LPA(10:0/0:0) [Endoplasmic Reticulum Membrane]
4. LPA(10:0/0:0) + Pentadecanoyl-CoA => Coenzyme A + PA(10:0/15:0); catalysed by 1-acyl-sn-glycerol-3-phosphate acyltransferase alpha (AGPAT1)
5. PA(10:0/15:0) + Water => DG(10:0/15:0/0:0) + Phosphate; catalysed by Lipin 1 (LPIN1)
6. DG(10:0/15:0/0:0) + Isononadecanoyl-CoA => Coenzyme A + TG(10:0/15:0/i-19:0); catalysed by Diacylglycerol O-acyltransferase 1 (DGAT1)

Linked pathways
Glycolysis via Dihydroxyacetone phosphate

Pathway: De Novo Triacylglycerol Biosynthesis TG(10:0/15:0/i-19:0) (SMP0108621, PW109663)